Galactose metabolism in Klebsiella pneumoniae UHKPC22
Subsystem of AGORA2 Klebsiella pneumoniae UHKPC22, a genome-scale metabolic model of Klebsiella pneumoniae UHKPC22, version 2.01. It holds 15 reactions and 26 genes.
Reactions are grouped by the subsystem they have in other AGORA2 strains.

- 6-Phospho-D-galactose <-> D-Tagatose 6-phosphate in the cytoplasm. galactose-6-phosphate isomerase (EC 5.3.1.26), encoded by WP_002888357.1 or HK38_RS25340.
- Galactitol 1-phosphate + NAD+ <-> H+ + NADH + D-Tagatose 6-phosphate in the cytoplasm. Galactitol-1-phosphate dehydrogenase (EC 1.1.1.251), encoded by HK38_RS03445 or WP_002918123.1 or HK38_RS03445 or WP_002918123.1.
- D-Galactonate -> 2-Dehydro-3-deoxy-D-galactonate + H2O in the cytoplasm. galactonate dehydratase (EC 4.2.1.6), encoded by HK38_RS10930 or HK38_RS10930.
- 2-Dehydro-3-deoxy-D-galactonate + ATP -> 2-Dehydro-3-deoxy-D-galactonate 6-phosphate + ADP + H+ in the cytoplasm. 2-dehydro-3-deoxygalactonokinase (EC 2.7.1.58), encoded by HK38_RS08280 or HK38_RS10920.
- 2-Dehydro-3-deoxy-D-galactonate 6-phosphate <-> Glyceraldehyde 3-phosphate + Pyruvate in the cytoplasm. 2-dehydro-3-deoxy-6-phosphogalactonate aldolase (EC 4.1.2.21), encoded by HK38_RS10925 or HK38_RS08285 or HK38_RS15120.
- D-Tagatose 1,6-biphosphate <-> Dihydroxyacetone phosphate + Glyceraldehyde 3-phosphate in the cytoplasm. Tagatose-bisphosphate aldolase (EC 4.1.2.40), encoded by HK38_RS20005.
- Galactitol 1-phosphate + NAD+ <-> L-Tagatose 6-phosphate + NADH in the cytoplasm. galactitol-1-phosphate:NAD+ oxidoreductase, encoded by HK38_RS03445 or WP_002918123.1.
- 3-Ketolactose + H2O <-> 3-Keto-beta-D-galactose + beta D-glucose in the cytoplasm. 3-Ketolactose galactohydrolase, encoded by WP_002892001.1 or HK38_RS03995 or HK38_RS10120.
- H2O + Lactose -> D-Galactose + D-glucose in the cytoplasm. b-galactosidase (EC 3.2.1.23), encoded by HK38_RS03995 or WP_002892001.1 or HK38_RS10120 or WP_002892001.1 or HK38_RS03995 or HK38_RS10120.
- ATP + D-Galactose -> ADP + D-galactopyranose 1-phosphate + H+ in the cytoplasm. Galactokinase (EC 2.7.1.6), encoded by HK38_RS12890 or WP_002895144.1.
- D-galactopyranose 1-phosphate + H+ + UTP <-> Diphosphate + UDP-D-galactose(2-) in the cytoplasm. Galactose-1-Phosphate Uridylyltransferase (EC 2.7.7.10, 2.7.7.64), encoded by HK38_RS12885 or WP_002895147.1.
- UDPglucose <-> UDP-D-galactose(2-) in the cytoplasm. UDPglucose 4-Epimerase (EC 5.1.3.2), encoded by HK38_RS12880 or WP_002895150.1.
- D-galactopyranose 1-phosphate + UDPglucose <-> D-Glucose 1-phosphate + UDP-D-galactose(2-) in the cytoplasm. UDPglucose-Hexose-1-Phosphate Uridylyltransferase (EC 2.7.7.12), no gene assigned.
- D-Glucose 1-phosphate + H+ + UTP <-> Diphosphate + UDPglucose in the cytoplasm. UTP-Glucose-1-Phosphate Uridylyltransferase (EC 2.7.7.9), encoded by HK38_RS14300 or WP_002910105.1 or WP_004899443.1 or HK38_RS13180.
- 1,4-Lactone + H2O <-> 4-Hydroxyacid + H+ in the cytoplasm. 1,4-Lactone hydroxyacylhydrolase, encoded by WP_002889433.1 or WP_002910438.1.